Tyrosine metabolism in Gardnerella vaginalis
Subsystem of 2702.452 (emmamglass/bacterialvaginosis_interactions), a genome-scale metabolic model of Gardnerella vaginalis. It holds 5 reactions and 5 genes.
The model file names no subsystems; reactions are grouped by the subsystem or pathway that their identifiers have in BiGG, VMH, KEGG or MetaCyc, so a group may be only a fragment of its pathway.
The model names genes by KEGG entries, such as gvg:HMPREF0421_20841. These are probably homologs, not this organism's own genes.

reaction | equation | compartment | EC | gene rule | PMID
3,4-Dihydroxyphenylglycolaldehyde Reductase | 3,4-Dihydroxymandelaldehyde + NADH + H+ <-> 3,4-Dihydroxyphenylethyleneglycol + NAD | cytosol | 1.1.1.1 | gvg:HMPREF0421_20841 or gvh:HMPREF9231_0240 | -
5-Oxopent-3-ene-1,2,5-tricarboxylate carboxy-lyase | 5-Carboxy-2-oxohept-3-enedioate + H+ -> 2-Hydroxyhepta-2,4-dienedioate + CO2 | cytosol | 4.1.1.68 | aad:TC41_0457 | -
rxn02885 | 2-Oxohept-3-enedioate <-> 2-Hydroxyhepta-2,4-dienedioate | cytosol | 5.3.2.M1, 5.3.3.- | aad:TC41_0457 | -
3,4-Dihydroxy-L-Phenylalanine:Oxygen 4,5-Oxidoreductase (Recyclizing) | L-Dopa + O2 -> 4-(L-Alanin-3-yl)-2-hydroxy-cis,cis-muconate 6-semialdehyde + H+ | cytosol | 1.13.11.-, 1.13.11.29 | mtv:RVBD_0781 | -
3-(4-Hydroxyphenyl)pyruvate keto-enol-isomerase | p-hydroxyphenylpyruvate -> 4-Hydroxy-enol-phenylpyruvate | cytosol | 5.3.2.1 | nop:Nos7524_1812 | -